Organism: Saccharomyces cerevisiae S288C
Source: YMDB

Reactions of these enzymes among the pathway's metabolites:
1. PA(14:1(9Z)/15:0) + Hydrogen Ion + Cytidine triphosphate => Pyrophosphate + CDP-DG(14:1(9Z)/15:0); enzyme: Phosphatidate cytidylyltransferase (CDS1), Phosphatidate cytidylyltransferase, mitochondrial (TAM41)
2. CDP-DG(14:1(9Z)/15:0) + Glycerol 3-phosphate => PGP(16:0/16:0) + Hydrogen Ion + Cytidine monophosphate; enzyme: CDP-diacylglycerol--glycerol-3-phosphate 3-phosphatidyltransferase (PGS1)
3. PGP(16:0/16:0) + water => phosphate + PG(16:0/16:0); enzyme: Phosphatidylglycerophosphatase GEP4, mitochondrial (GEP4)
4. PG(16:0/16:0) + CDP-DG(15:1(11Z)/24:0) => Cytidine monophosphate + Hydrogen Ion + CL(14:1(9Z)/15:0/15:1(11Z)/24:0); enzyme: Cardiolipin synthase (CRD1)
5. CL(14:1(9Z)/15:0/15:1(11Z)/24:0) => 1-MLCL(0:0/16:0/16:0/16:0); enzyme: Cld1p (N1P9W4)
6. 2-MLCL(16:0/16:0/16:0/0:0) => CL(14:1(9Z)/15:0/15:1(11Z)/24:0); enzyme: Taz1p (N1NWI7)

Proteins:
Probable 1-acyl-sn-glycerol-3-phosphate acyltransferase (SLC1, YDL052C, P33333); Glycerol-3-phosphate O-acyltransferase 1 (GPT1, YBL011W, P32784); Glycerol-3-phosphate O-acyltransferase 2 (GPT2, YKR067W, P36148); Lysophospholipid acyltransferase (ALE1, YOR175C, Q08548); CDP-diacylglycerol--glycerol-3-phosphate 3-phosphatidyltransferase (PGS1, YCL004W, P25578); Phosphatidate cytidylyltransferase (CDS1, YBR029C, P38221); Cardiolipin synthase (CRD1, YDL142C, Q07560); Lipase 5 (TGL5, YOR081C, Q12043); Lipase 4 (TGL4, YKR089C, P36165); Phosphatidylglycerophosphatase GEP4, mitochondrial (GEP4, YHR100C, P38812); Taz1p (N1NWI7); Cld1p (N1P9W4); Mitochondrial distribution and morphology protein 35 (MDM35, YKL053C-A, O60200); Mitochondrial distribution and morphology protein 10 (MDM10, YAL010C, P18409); Maintenance of mitochondrial morphology protein 1 (MMM1, YLL006W, P41800); Mitochondrial distribution and morphology protein 34 (MDM34, YGL219C, P53083); Phosphatidate cytidylyltransferase, mitochondrial (TAM41, YGR046W, P53230); Protein UPS1, mitochondrial (UPS1, YLR193C, Q05776); Lysophosphatidic acid:oleoyl-CoA acyltransferase 1 (LOA1, YPR139C, Q06508); Mitochondrial distribution and morphology protein 12 (MDM12, YOL009C, Q92328)

Metabolites:
Coenzyme A; Glycerol 3-phosphate; Pyrophosphate; LPA(16:0/0:0); Cytidine triphosphate; Palmityl-CoA; Dihydroxyacetone phosphate; Cytidine monophosphate; NADPH; NADP; hexadec-2-enoyl-CoA; palmitoyl-CoA; hydron; water; phosphate; PA(16:0/16:1(9Z)); CL(14:1(9Z)/15:0/15:1(11Z)/24:0); 1-MLCL(0:0/16:0/16:0/16:0); 2-MLCL(16:0/16:0/16:0/0:0); CDP-DG(14:1(9Z)/15:0); CDP-DG(15:1(11Z)/24:0); PA(14:1(9Z)/15:0); PGP(16:0/16:0); PG(16:0/16:0); Glycerone phosphate

Pathway: Cardiolipin Biosynthesis CL(14:1(9Z)/15:0/15:1(11Z)/24:0) (PW010738)